. (ModelSEED/MicrobiomeNotebooks): Sulfur metabolism
Organism: Alistipes shahii WAL 8301
3 reactions and 6 genes.
The model file names no subsystems; reactions are grouped by the subsystem or pathway that their identifiers have in BiGG, VMH, KEGG or MetaCyc, so a group may be only a fragment of its pathway.

1. 3'-Phospho-5'-adenylyl sulfate 3'-phosphohydrolase, EC 3.1.3.7
   H2O + 3-phosphoadenylylsulfate => Phosphate + APS  (cytosol)
   Genes: PBKEAC_12290

2. adenosine 3',5'-bisphosphate,sulfite:oxidized-thioredoxin oxidoreductase (3'-phosphoadenosine-5'-phosphosulfate -forming), EC 1.8.4.8
   3-phosphoadenylylsulfate + trdrd => Adenosine 3-5-bisphosphate + H+ + Sulfite + trdox  (cytosol)
   Genes: PBKEAC_03355 or PBKEAC_04170 or PBKEAC_10660 or PBKEAC_13690 or PBKEAC_15215

3. hydrogen-sulfide:NADP+ oxidoreductase, EC 1.8.1.2, 1.8.2.2
   3 NADPH + 3 H+ + Sulfite => 3 H2O + 3 NADP + H2S  (cytosol)

Genes: PBKEAC_12290, PBKEAC_03355, PBKEAC_04170, PBKEAC_10660, PBKEAC_13690, PBKEAC_15215